maltose degradation in Lactiplantibacillus plantarum WCFS1
Subsystem of Generated from BioCyc Pathway/Genome Database (SystemsBioinformatics/pub-data), a genome-scale metabolic model of Lactiplantibacillus plantarum WCFS1. It holds 9 reactions and 4 genes.

- alpha-maltose + phosphate → beta-D-glucopyranose 1-phosphate + alpha-D-glucopyranose in the CCO-CYTOSOL. MALTOSE-PHOSPHORYLASE-RXN-ALPHA-MALTOSE/Pi//CPD-448/ALPHA-GLUCOSE.40. (EC 2.4.1.8), encoded by (lp_0181) or (lp_1730). BIOCYC: MALTOSE-PHOSPHORYLASE-RXN
- beta-D-glucopyranose 1-phosphate + a phosphorylated beta-phosphoglucomutase ⇌ alpha-glucose 1,6-bisphosphate + a beta-phosphoglucomutase + H+ in the CCO-CYTOSOL. RXN-16995-Phosphorylated-beta-phosphoglucomutase/CPD-448//ALPHA-GLUCOSE-16-BISPHOSPHATE/Beta-phosphoglucomutase/PROTON.109., encoded by (lp_0027) or (lp_0066). BIOCYC: RXN-16995
- alpha-glucose 1,6-bisphosphate + a beta-phosphoglucomutase + H+ ⇌ a phosphorylated beta-phosphoglucomutase + beta-D-glucose 6-phosphate in the CCO-CYTOSOL. RXN-16996-ALPHA-GLUCOSE-16-BISPHOSPHATE/Beta-phosphoglucomutase/PROTON//GLC-6-P/Phosphorylated-beta-phosphoglucomutase.109., encoded by (lp_0027) or (lp_0066). BIOCYC: RXN-16996
- beta-D-glucopyranose 1-phosphate ⇌ beta-D-glucose 6-phosphate in the CCO-CYTOSOL. beta-D-Glucose 1-phosphate 1,6-phosphomutase (EC 5.4.2.6), encoded by (lp_0066) or (lp_0027). BIOCYC: BETA-PHOSPHOGLUCOMUTASE-RXN
- alpha-maltose + phosphate → beta-D-glucopyranose 1-phosphate + beta-D-glucopyranose in the CCO-CYTOSOL. MALTOSE-PHOSPHORYLASE-RXN-ALPHA-MALTOSE/Pi//CPD-448/GLC.30. (EC 2.4.1.8), encoded by (lp_0181) or (lp_1730). BIOCYC: MALTOSE-PHOSPHORYLASE-RXN
- alpha-maltose + phosphate → beta-D-glucopyranose 1-phosphate + D-glucopyranose in the CCO-CYTOSOL. MALTOSE-PHOSPHORYLASE-RXN-ALPHA-MALTOSE/Pi//CPD-448/Glucopyranose.40. (EC 2.4.1.8), encoded by (lp_0181) or (lp_1730). BIOCYC: MALTOSE-PHOSPHORYLASE-RXN
- maltose + phosphate → beta-D-glucopyranose 1-phosphate + alpha-D-glucopyranose in the CCO-CYTOSOL. MALTOSE-PHOSPHORYLASE-RXN-MALTOSE/Pi//CPD-448/ALPHA-GLUCOSE.34. (EC 2.4.1.8), encoded by (lp_0181) or (lp_1730). BIOCYC: MALTOSE-PHOSPHORYLASE-RXN
- maltose + phosphate → beta-D-glucopyranose 1-phosphate + beta-D-glucopyranose in the CCO-CYTOSOL. MALTOSE-PHOSPHORYLASE-RXN-MALTOSE/Pi//CPD-448/GLC.24. (EC 2.4.1.8), encoded by (lp_0181) or (lp_1730). BIOCYC: MALTOSE-PHOSPHORYLASE-RXN
- maltose + phosphate → beta-D-glucopyranose 1-phosphate + D-glucopyranose in the CCO-CYTOSOL. Maltose:orthophosphate 1-beta-D-glucosyltransferase (EC 2.4.1.8), encoded by (lp_0181) or (lp_1730). BIOCYC: MALTOSE-PHOSPHORYLASE-RXN